Homo sapiens (cnapy-org/metabolic-pathway-maps): Vitamin A Metabolism
Organism: Homo sapiens
35 reactions and 15 genes.

1. Beta-Carotene dioxygenase, EC 1.13.11.63, 1.14.99.36
   Beta-Carotene + O2 -> 2 Retinal c  (cytosol)
   Genes: BCO1

2. Retinal dehydrogenase, EC 1.2.1.36
   H2O + NAD+ + Retinal c <-> 2 H+ + NADH + Retn c  (cytosol)

3. 4-oxo-retinoic acid formation (oxidation)
   O2 + 2 Retn c -> 2 Oretn c  (cytosol)

4. 13-cis-4-oxo-retinoic acid isomerase
   Oretn c <-> 13 cis oretn c  (cytosol)

5. Retinal dehydrogenase (NADPH)
   H2O + NADP+ + Retinal c <-> 2 H+ + NADPH + Retn c  (cytosol)

6. Retinoic acid hydroxylation (P450), EC 1.14.14.1
   H+ + NADPH + O2 + Retn c -> H2O + Hretn c + NADP+  (cytosol)

7. 13-cis-retinoic acid isomerase
   Retn c <-> 13 cis retn c  (cytosol)
   Genes: GSTM1 or GSTM1

8. 13-cis-4-oxo-retinoic acid formation (oxidation)
   2 13 cis retn c + O2 -> 2 13 cis oretn c  (cytosol)

9. Retinal dehydrogenase
   H2O + NAD+ + Retinal cis 13 c <-> 13 cis retn c + 2 H+ + NADH  (cytosol)

10. Retinal dehydrogenase (NADPH)
   H2O + NADP+ + Retinal cis 13 c <-> 13 cis retn c + 2 H+ + NADPH  (cytosol)

11. Retinoyl CoA formation
   ATP + CoA + Retn c -> AMP + Diphosphate + Retncoa c  (cytosol)

12. Retinal isomerase (11-cis), EC 5.2.1.3
   Retinal c <-> Retinal 11 cis c  (cytosol)

13. Retinol dehydrogenase (11-cis,NADH), EC 1.1.1.315
   NAD+ + Retinol cis 11 c <-> H+ + NADH + Retinal 11 cis c  (cytosol)
   Genes: RDH5

14. Retinol dehydrogenase (11-cis,NADPH), EC 1.1.1.-
   NADP+ + Retinol cis 11 c <-> H+ + NADPH + Retinal 11 cis c  (cytosol)
   Genes: RDH14 or RDH12 or RDH13 or RDH11 or SDR16C5

15. Retinal isomerase (9-cis)
   Retinal c <-> Retinal cis 9 c  (cytosol)

16. Retinol dehydrogenase (9-cis,NADH), EC 1.1.1.315
   NAD+ + Retinol 9 cis c <-> H+ + NADH + Retinal cis 9 c  (cytosol)
   Genes: RDH5

17. Retinol dehydrogenase (9-cis,NADPH), EC 1.1.1.-
   NADP+ + Retinol 9 cis c <-> H+ + NADPH + Retinal cis 9 c  (cytosol)
   Genes: RDH14 or RDH12 or SDR16C5 or RDH13 or RDH11 or RDH8

18. Retinol dehydrogenase (all-trans), EC 1.1.1.1, 1.1.1.105
   NAD+ + Retinol c <-> H+ + NADH + Retinal c  (cytosol)
   Genes: RDH16 or RDH5

19. Retinol dehydrogenase (all-trans,NADPH), EC 1.1.1.-, 1.1.1.300
   NADP+ + Retinol c <-> H+ + NADPH + Retinal c  (cytosol)
   Genes: RDH14 or RDH11 or RDH13 or RDH10 or RDH12 or SDR16C5 or RDH8

20. Retinyl ester hydrolase (9-cis), extracellular
   9 cis retfa c + H2O -> Rtotal2 c + H+ + Retinol 9 cis c  (extracellular space)

21. Retinyl ester hydrolase (11-cis), extracellular
   11 cis retfa c + H2O -> Rtotal2 c + H+ + Retinol cis 11 c  (extracellular space)

22. Retinyl ester hydrolase, extracellular
   H2O + Retfa c -> Rtotal2 c + H+ + Retinol c  (extracellular space)

23. UDP-glucuronosyltransferase 1-10 precursor, microsomal, EC 2.4.1.17
   Retn c + UDP-D-glucuronate -> Retnglc c + UDP  (endoplasmic reticulum)
   Genes: UGT1A10 or UGT1A8

24. UDP-glucuronosyltransferase 1-10 precursor, microsomal (13-cis)
   13 cis retn c + UDP-D-glucuronate -> 13 cis retnglc c + UDP  (endoplasmic reticulum)
   Genes: UGT1A8 or UGT1A10

25. Lecithin retinol acyltransferase
   Pchol hs c + Retinol c -> Lpchol hs c + Retfa c  (cytosol)
   Genes: LRAT

26. Retinyl ester hydrolase
   H2O + Retfa c -> Rtotal2 c + H+ + Retinol c  (cytosol)
   Genes: PNPLA4

27. Retinol acyltransferase
   Rtotal2coa c + Retinol c -> CoA + Retfa c  (cytosol)

28. Retinol isomerase (11-cis), EC 5.2.1.7
   Retinol c <-> Retinol cis 11 c  (cytosol)

29. Lecithin retinol acyltransferase (11-cis)
   Pchol hs c + Retinol cis 11 c -> 11 cis retfa c + Lpchol hs c  (cytosol)

30. Retinyl ester hydrolase (11-cis)
   11 cis retfa c + H2O -> Rtotal2 c + H+ + Retinol cis 11 c  (cytosol)

31. Retinol isomerase (9-cis)
   Retinol c <-> Retinol 9 cis c  (cytosol)

32. Lecithin retinol acyltransferase (9-cis)
   Pchol hs c + Retinol 9 cis c -> 9 cis retfa c + Lpchol hs c  (cytosol)

33. Retinyl ester hydrolase (9-cis)
   9 cis retfa c + H2O -> Rtotal2 c + H+ + Retinol 9 cis c  (cytosol)

34. Retinol isomerase (13-cis)
   Retinol c <-> Retinol cis 13 c  (cytosol)

35. Retinol dehydrogenase (13-cis,NADH)
   NAD+ + Retinol cis 13 c <-> H+ + NADH + Retinal cis 13 c  (cytosol)
   Genes: RDH5

Genes: BCO1, LRAT, GSTM1, RDH16, RDH5, RDH14, RDH11, RDH13, RDH10, RDH12, SDR16C5, RDH8, PNPLA4, UGT1A10, UGT1A8